Microbial metabolism in diverse environments - Legionella pneumophila Paris (serogroup 1) (part 1 of 2)
KEGG pathway lpp01120
Organism: Legionella pneumophila Paris (serogroup 1) (Prokaryotes > Bacteria > other Gammaproteobacteria > Legionella)
Derived from the reference map by orthology, which does not show that the pathway is active here.
Class: Pathway map

[Methylcitrate cycle (module M00982, complete in this genome)]
1. Oxaloacetate + Propanoyl-CoA <=> 2-Methylcitrate. 2-Methylcitrate + CoA <=> Propanoyl-CoA + Oxaloacetate + H2O (R00931, EC 2.3.3.5). Catalysed by 2-methylcitrate synthase: prpC (lpp1487).
2. 2-Methylcitrate <=> 2-Methyl-trans-aconitate. Reaction R11263. No gene is listed for this step.
3. 2-Methyl-trans-aconitate <=> (Z)-But-2-ene-1,2,3-tricarboxylate. Reaction R11264. No gene is listed for this step.
  Alternative to steps 2-3: 2-Methylcitrate <=> (Z)-But-2-ene-1,2,3-tricarboxylate. 2-Methylcitrate <=> (Z)-But-2-ene-1,2,3-tricarboxylate + H2O (R04424, EC 4.2.1.79). Catalysed by 2-methylcitrate dehydratase: prpD (lpp1486).
4. (Z)-But-2-ene-1,2,3-tricarboxylate <=> (2S,3R)-3-Hydroxybutane-1,2,3-tricarboxylate. (2S,3R)-3-Hydroxybutane-1,2,3-tricarboxylate <=> (Z)-But-2-ene-1,2,3-tricarboxylate + H2O (R04425, EC 4.2.1.99). Catalysed by aconitate hydratase A / 2-methylisocitrate dehydratase: acnA (lpp1659).
5. (2S,3R)-3-Hydroxybutane-1,2,3-tricarboxylate <=> Succinate. (2S,3R)-3-Hydroxybutane-1,2,3-tricarboxylate <=> Pyruvate + Succinate (R00409, EC 4.1.3.30). Catalysed by methylisocitrate lyase: lpp0054.
6. Succinate <=> Fumarate. Quinone + Succinate <=> Hydroquinone + Fumarate (R02164, EC 1.3.5.1). Catalysed by succinate dehydrogenase flavoprotein subunit: sdhA (lpp0595); succinate dehydrogenase iron-sulfur subunit: sdhB (lpp0596); succinate dehydrogenase cytochrome b subunit: sdhC (lpp0593); succinate dehydrogenase membrane anchor subunit: sdhD (lpp0594).
7. Fumarate <=> (S)-Malate. (S)-Malate <=> Fumarate + H2O (R01082, EC 4.2.1.2). Catalysed by fumarate hydratase, class II: fumC (lpp3005).
8. (S)-Malate <=> Oxaloacetate. (S)-Malate + NAD+ <=> Oxaloacetate + NADH + H+ (R00342, EC 1.1.1.37). Catalysed by malate dehydrogenase: mdh (lpp2301).

[Entner-Doudoroff pathway, glucose-6P => glyceraldehyde-3P + pyruvate (module M00008, complete in this genome)]
1. beta-D-Glucose 6-phosphate <=> D-Glucono-1,5-lactone 6-phosphate. beta-D-Glucose 6-phosphate + NADP+ <=> D-Glucono-1,5-lactone 6-phosphate + NADPH + H+ (R02736, EC 1.1.1.363, 1.1.1.49). Catalysed by glucose-6-phosphate 1-dehydrogenase: zwf (lpp0483).
2. D-Glucono-1,5-lactone 6-phosphate <=> 6-Phospho-D-gluconate. D-Glucono-1,5-lactone 6-phosphate + H2O <=> 6-Phospho-D-gluconate (R02035, EC 3.1.1.31). Catalysed by 6-phosphogluconolactonase: pgl (lpp0484).
3. 6-Phospho-D-gluconate <=> 2-Dehydro-3-deoxy-6-phospho-D-gluconate. 6-Phospho-D-gluconate <=> 2-Dehydro-3-deoxy-6-phospho-D-gluconate + H2O (R02036, EC 4.2.1.12). Catalysed by phosphogluconate dehydratase: edd (lpp0485).
4. 2-Dehydro-3-deoxy-6-phospho-D-gluconate <=> D-Glyceraldehyde 3-phosphate + Pyruvate (R05605, EC 4.1.2.14). Catalysed by 2-dehydro-3-deoxyphosphogluconate aldolase / (4S)-4-hydroxy-2-oxoglutarate aldolase: eda (lpp0487), lpp1001.

[Phosphate acetyltransferase-acetate kinase pathway, acetyl-CoA => acetate (module M00579, complete in this genome)]
1. Acetyl-CoA <=> Acetyl phosphate. Acetyl-CoA + Orthophosphate <=> CoA + Acetyl phosphate (R00230, EC 2.3.1.8). Catalysed by phosphate acetyltransferase: pta (lpp2215).
2. Acetyl phosphate <=> Acetate. ATP + Acetate <=> ADP + Acetyl phosphate (R00315, EC 2.7.2.1). Catalysed by acetate kinase: ack (lpp2216).

[Reductive citrate cycle (Arnon-Buchanan cycle) (module M00173, partly present)]
1. Acetyl-CoA <=> Pyruvate. 2 Reduced ferredoxin + Acetyl-CoA + CO2 + 2 H+ <=> 2 Oxidized ferredoxin + Pyruvate + CoA (R01196, EC 1.2.7.11). Catalysed by 2-oxoglutarate/2-oxoacid ferredoxin oxidoreductase subunit alpha: lpp1009; 2-oxoglutarate/2-oxoacid ferredoxin oxidoreductase subunit beta: lpp1010.
2. Pyruvate <=> Phosphoenolpyruvate. ATP + Pyruvate + H2O <=> AMP + Phosphoenolpyruvate + Orthophosphate (R00199, EC 2.7.9.2). Catalysed by pyruvate, water dikinase: ppsA (lpp0867).
3. Phosphoenolpyruvate <=> Oxaloacetate. Orthophosphate + Oxaloacetate <=> H2O + Phosphoenolpyruvate + CO2 (R00345, EC 4.1.1.31). Catalysed by phosphoenolpyruvate carboxylase: lpp1572.
  Alternative to steps 2-3: Pyruvate <=> Oxaloacetate. ATP + Pyruvate + HCO3- <=> ADP + Orthophosphate + Oxaloacetate (R00344, EC 6.4.1.1). Catalysed by pyruvate carboxylase subunit A: lpp2718; pyruvate carboxylase subunit B: dcoA (lpp0531).
4. Oxaloacetate <=> (S)-Malate. Reaction R00342 (mdh), as in step 8 of module M00982.
5. (S)-Malate <=> Fumarate. Reaction R01082 (fumC), as in step 7 of module M00982.
6. Fumarate <=> Succinate. Reaction R02164 (sdhA, sdhB, sdhC, sdhD), as in step 6 of module M00982.
7. Succinate <=> Succinyl-CoA. ATP + Succinate + CoA <=> ADP + Orthophosphate + Succinyl-CoA (R00405, EC 6.2.1.5). Catalysed by succinyl-CoA synthetase alpha subunit: sucD (lpp0600); succinyl-CoA synthetase beta subunit: sucC (lpp0599).
8. Succinyl-CoA <=> 2-Oxoglutarate. 2 Reduced ferredoxin + Succinyl-CoA + CO2 + 2 H+ <=> 2 Oxidized ferredoxin + 2-Oxoglutarate + CoA (R01197, EC 1.2.7.11, 1.2.7.3). Catalysed by 2-oxoglutarate/2-oxoacid ferredoxin oxidoreductase subunit alpha: lpp1009; 2-oxoglutarate/2-oxoacid ferredoxin oxidoreductase subunit beta: lpp1010.
9. 2-Oxoglutarate <=> Isocitrate. Isocitrate + NADP+ <=> 2-Oxoglutarate + CO2 + NADPH + H+ (R00267, EC 1.1.1.42). Catalysed by isocitrate dehydrogenase: icd (lpp0878).
10. Isocitrate <=> cis-Aconitate. Isocitrate <=> cis-Aconitate + H2O (R01900, EC 4.2.1.3). Catalysed by aconitate hydratase: acnA.
11. cis-Aconitate <=> Citrate. Citrate <=> cis-Aconitate + H2O (R01325, EC 4.2.1.3). Catalysed by aconitate hydratase: acnA.
12. Citrate <=> (3S)-Citryl-CoA. Reaction R01322. No gene is listed for this step.
13. (3S)-Citryl-CoA <=> Oxaloacetate + Acetyl-CoA. Reaction R00354. No gene is listed for this step.

[Pentose phosphate pathway (Pentose phosphate cycle) (module M00004, partly present)]
1. beta-D-Glucose 6-phosphate <=> D-Glucono-1,5-lactone 6-phosphate. Reaction R02736 (zwf), as in step 1 of module M00008. Alternatively: beta-D-Glucose 6-phosphate + NAD+ <=> D-Glucono-1,5-lactone 6-phosphate + NADH + H+ (R10907, EC 1.1.1.363). Catalysed by glucose-6-phosphate 1-dehydrogenase: zwf.
2. D-Glucono-1,5-lactone 6-phosphate <=> 6-Phospho-D-gluconate. Reaction R02035 (pgl), as in step 2 of module M00008.
3. 6-Phospho-D-gluconate <=> D-Ribulose 5-phosphate. Reaction R01528 or R10221. No gene is listed for this step.
4. D-Ribulose 5-phosphate <=> D-Xylulose 5-phosphate (R01529, EC 5.1.3.1). Catalysed by ribulose-phosphate 3-epimerase: rpe (lpp0721).
5. From the product of step 3: D-Ribulose 5-phosphate <=> D-Ribose 5-phosphate. D-Ribose 5-phosphate <=> D-Ribulose 5-phosphate (R01056, EC 5.3.1.6). Catalysed by ribose 5-phosphate isomerase A: lpp0108.
6. D-Ribose 5-phosphate + D-Xylulose 5-phosphate <=> Sedoheptulose 7-phosphate + D-Glyceraldehyde 3-phosphate. Sedoheptulose 7-phosphate + D-Glyceraldehyde 3-phosphate <=> D-Ribose 5-phosphate + D-Xylulose 5-phosphate (R01641, EC 2.2.1.1). Catalysed by transketolase: tkt (lpp0154).
7. Sedoheptulose 7-phosphate + D-Glyceraldehyde 3-phosphate <=> D-Erythrose 4-phosphate + D-Fructose 6-phosphate. Reaction R08575. No gene is listed for this step.
8. D-Erythrose 4-phosphate + D-Xylulose 5-phosphate <=> D-Fructose 6-phosphate + D-Glyceraldehyde 3-phosphate. D-Fructose 6-phosphate + D-Glyceraldehyde 3-phosphate <=> D-Erythrose 4-phosphate + D-Xylulose 5-phosphate (R01067, EC 2.2.1.1). Catalysed by transketolase: tkt.
9. D-Fructose 6-phosphate <=> alpha-D-Glucose 6-phosphate. alpha-D-Glucose 6-phosphate <=> D-Fructose 6-phosphate (R13199, EC 5.3.1.9). Catalysed by glucose-6-phosphate isomerase: gpi (lpp0825).
10. alpha-D-Glucose 6-phosphate <=> beta-D-Glucose 6-phosphate (R02739, EC 5.3.1.9). Catalysed by glucose-6-phosphate isomerase: gpi.

[Reductive pentose phosphate cycle (Calvin cycle) (module M00165, partly present)]
1. CO2 + D-Ribulose 1,5-bisphosphate <=> 3-Phospho-D-glycerate. Reaction R00024. No gene is listed for this step.
2. 3-Phospho-D-glycerate <=> 3-Phospho-D-glyceroyl phosphate. ATP + 3-Phospho-D-glycerate <=> ADP + 3-Phospho-D-glyceroyl phosphate (R01512, EC 2.7.2.3). Catalysed by phosphoglycerate kinase: pgk (lpp0152).
3. 3-Phospho-D-glyceroyl phosphate <=> D-Glyceraldehyde 3-phosphate. D-Glyceraldehyde 3-phosphate + Orthophosphate + NAD+ <=> 3-Phospho-D-glyceroyl phosphate + NADH + H+ (R01061, EC 1.2.1.12). Catalysed by glyceraldehyde 3-phosphate dehydrogenase (phosphorylating): gap (lpp0153).
4. D-Glyceraldehyde 3-phosphate <=> Glycerone phosphate (R01015, EC 5.3.1.1). Catalysed by triosephosphate isomerase (TIM): tpi (lpp2838).
5. D-Glyceraldehyde 3-phosphate + Glycerone phosphate <=> D-Fructose 1,6-bisphosphate. D-Fructose 1,6-bisphosphate <=> Glycerone phosphate + D-Glyceraldehyde 3-phosphate (R01068, EC 4.1.2.13). Catalysed by fructose-bisphosphate aldolase, class I: lpp0535.
6. D-Fructose 1,6-bisphosphate <=> D-Fructose 6-phosphate. Reaction R00762. No gene is listed for this step.
7. D-Fructose 6-phosphate + D-Glyceraldehyde 3-phosphate <=> D-Erythrose 4-phosphate + D-Xylulose 5-phosphate. Reaction R01067 (tkt), as in step 8 of module M00004.
8. D-Erythrose 4-phosphate + Glycerone phosphate <=> Sedoheptulose 1,7-bisphosphate. Sedoheptulose 1,7-bisphosphate <=> Glycerone phosphate + D-Erythrose 4-phosphate (R01829, EC 4.1.2.13). Catalysed by fructose-bisphosphate aldolase, class I: lpp0535.
9. From the product of step 7: D-Erythrose 4-phosphate + D-Fructose 6-phosphate <=> Sedoheptulose 7-phosphate + D-Glyceraldehyde 3-phosphate. Reaction R08575. No gene is listed for this step.
10. From the product of step 8: Sedoheptulose 1,7-bisphosphate <=> Sedoheptulose 7-phosphate. Reaction R01845. No gene is listed for this step.
11. Sedoheptulose 7-phosphate + D-Glyceraldehyde 3-phosphate <=> D-Ribose 5-phosphate + D-Xylulose 5-phosphate. Reaction R01641 (tkt), as in step 6 of module M00004.
12. D-Ribose 5-phosphate <=> D-Ribulose 5-phosphate. Reaction R01056 (lpp0108), as in step 5 of module M00004.
13. From the product of step 11: D-Xylulose 5-phosphate <=> D-Ribulose 5-phosphate. Reaction R01529 (rpe), as in step 4 of module M00004.
14. D-Ribulose 5-phosphate <=> D-Ribulose 1,5-bisphosphate. Reaction R01523. No gene is listed for this step.

[Further reactions]
  Acetyl-CoA <=> Malonyl-CoA. ATP + Acetyl-CoA + HCO3- <=> ADP + Orthophosphate + Malonyl-CoA (R00742, EC 6.4.1.2). Catalysed by acetyl-CoA carboxylase, biotin carboxylase subunit: accC (lpp0528); acetyl-CoA carboxylase carboxyl transferase subunit alpha: accA (lpp0849); acetyl-CoA carboxylase carboxyl transferase subunit beta: accD (lpp1295); acetyl-CoA carboxylase biotin carboxyl carrier protein: accB (lpp0529).
  3-Hydroxypropionyl-CoA <=> Propenoyl-CoA. 3-Hydroxypropionyl-CoA <=> Propenoyl-CoA + H2O (R03045, EC 4.2.1.17). Catalysed by 3-hydroxyacyl-CoA dehydrogenase / enoyl-CoA hydratase / 3-hydroxybutyryl-CoA epimerase: lpp1554.
  Crotonoyl-CoA <=> (S)-3-Hydroxybutanoyl-CoA. (S)-3-Hydroxybutanoyl-CoA <=> Crotonoyl-CoA + H2O (R03026, EC 4.2.1.17). Catalysed by 3-hydroxyacyl-CoA dehydrogenase / enoyl-CoA hydratase / 3-hydroxybutyryl-CoA epimerase: lpp1554.
  (S)-3-Hydroxybutanoyl-CoA <=> Acetoacetyl-CoA. (S)-3-Hydroxybutanoyl-CoA + NAD+ <=> Acetoacetyl-CoA + NADH + H+ (R01975, EC 1.1.1.35). Catalysed by 3-hydroxyacyl-CoA dehydrogenase / enoyl-CoA hydratase / 3-hydroxybutyryl-CoA epimerase: lpp1554; 3-hydroxyacyl-CoA dehydrogenase: lpp1306.
  Acetoacetyl-CoA <=> Acetyl-CoA. 2 Acetyl-CoA <=> CoA + Acetoacetyl-CoA (R00238, EC 2.3.1.16, 2.3.1.9). Catalysed by acetyl-CoA C-acetyltransferase: lpp1555, lpp1788; acetyl-CoA acyltransferase: fadA (lpp1307).
  4-Hydroxy-2-oxopentanoate <=> Pyruvate + Acetaldehyde. Acetaldehyde + Pyruvate <=> 4-Hydroxy-2-oxopentanoate (R00750, EC 4.1.3.39). Catalysed by 4-hydroxy 2-oxovalerate aldolase: lpp2735.
  Acetoacetyl-CoA <=> (R)-3-Hydroxybutanoyl-CoA. (R)-3-Hydroxybutanoyl-CoA + NADP+ <=> Acetoacetyl-CoA + NADPH + H+ (R01977, EC 1.1.1.36). Catalysed by acetoacetyl-CoA reductase: lpp0620, lpp0621, lpp2322.
  Oxaloacetate + Acetyl-CoA <=> Citrate. Citrate + CoA <=> Acetyl-CoA + H2O + Oxaloacetate (R00351, EC 2.3.3.1, 2.3.3.5). Catalysed by citrate synthase: gltA (lpp1370); 2-methylcitrate synthase: prpC.
  Isocitrate <=> Oxalosuccinate. Isocitrate + NADP+ <=> Oxalosuccinate + NADPH + H+ (R01899, EC 1.1.1.42). Catalysed by isocitrate dehydrogenase: icd.
  Oxalosuccinate <=> 2-Oxoglutarate. Oxalosuccinate <=> 2-Oxoglutarate + CO2 (R00268, EC 1.1.1.42). Catalysed by isocitrate dehydrogenase: icd.
  2-Oxoglutarate <=> L-Glutamate. L-Glutamate + NADP+ + H2O <=> 2-Oxoglutarate + Ammonia + NADPH + H+ (R00248, EC 1.4.1.4). Catalysed by glutamate dehydrogenase (NADP+): gdhA (lpp2344).
  5-Aminopentanoate <=> 5-Oxopentanoate. 5-Aminopentanoate + 2-Oxoglutarate <=> 5-Oxopentanoate + L-Glutamate (R02274, EC 2.6.1.48). Catalysed by 4-aminobutyrate aminotransferase / (S)-3-amino-2-methylpropionate transaminase / 5-aminovalerate transaminase: gabT (lpp0309).
  5-Oxopentanoate <=> Glutarate. 5-Oxopentanoate + NAD+ + H2O <=> Glutarate + NADH + H+ (R02401, EC 1.2.1.20). Catalysed by succinate-semialdehyde dehydrogenase / glutarate-semialdehyde dehydrogenase: lpp1541.
  Glutaryl-CoA <=> Crotonoyl-CoA. Glutaryl-CoA + Electron-transferring flavoprotein <=> Crotonoyl-CoA + Reduced electron-transferring flavoprotein + CO2 (R02488, EC 1.3.8.6). Catalysed by glutaryl-CoA dehydrogenase: gcdH (lpp2632).
  L-2-Aminoadipate 6-semialdehyde <=> L-2-Aminoadipate (R13037). Catalysed by L-aminoadipate-semialdehyde dehydrogenase: lpp1305.
  Glycine <=> L-Serine. 5,10-Methylenetetrahydrofolate + Glycine + H2O <=> Tetrahydrofolate + L-Serine (R00945, EC 2.1.2.1). Catalysed by glycine hydroxymethyltransferase: glyA (lpp0791).
  2-Phospho-D-glycerate <=> Phosphoenolpyruvate. 2-Phospho-D-glycerate <=> Phosphoenolpyruvate + H2O (R00658, EC 4.2.1.11). Catalysed by enolase 1/2/3: eno (lpp2020).
  5-Carboxy-2-pentenoyl-CoA <=> (3S)-3-Hydroxyadipyl-CoA. 5-Carboxy-2-pentenoyl-CoA + H2O <=> (3S)-3-Hydroxyadipyl-CoA (R06942, EC 4.2.1.17). Catalysed by 3-hydroxyacyl-CoA dehydrogenase / enoyl-CoA hydratase / 3-hydroxybutyryl-CoA epimerase: lpp1554.
  (3S)-3-Hydroxyadipyl-CoA <=> 3-Oxoadipyl-CoA. (3S)-3-Hydroxyadipyl-CoA + NAD+ <=> 3-Oxoadipyl-CoA + NADH + H+ (R06941, EC 1.1.1.157, 1.1.1.35). Catalysed by 3-hydroxybutyryl-CoA dehydrogenase: lpp1923; 3-hydroxyacyl-CoA dehydrogenase / enoyl-CoA hydratase / 3-hydroxybutyryl-CoA epimerase: lpp1554.
  3-Oxoadipyl-CoA <=> Succinyl-CoA. Succinyl-CoA + Acetyl-CoA <=> CoA + 3-Oxoadipyl-CoA (R00829, EC 2.3.1.16). Catalysed by acetyl-CoA acyltransferase: fadA.
  Acetate <=> Acetyl-CoA. ATP + Acetate + CoA <=> AMP + Diphosphate + Acetyl-CoA (R00235, EC 6.2.1.1). Catalysed by acetyl-CoA synthetase: acsB (lpp0141).
  10-Formyltetrahydrofolate <=> 5,10-Methenyltetrahydrofolate. 5,10-Methenyltetrahydrofolate + H2O <=> 10-Formyltetrahydrofolate + H+ (R01655, EC 3.5.4.9). Catalysed by methylenetetrahydrofolate dehydrogenase (NADP+) / methenyltetrahydrofolate cyclohydrolase: FolD (lpp1261).
  5,10-Methenyltetrahydrofolate <=> 5,10-Methylenetetrahydrofolate. 5,10-Methylenetetrahydrofolate + NADP+ <=> 5,10-Methenyltetrahydrofolate + NADPH (R01220, EC 1.5.1.5). Catalysed by methylenetetrahydrofolate dehydrogenase (NADP+) / methenyltetrahydrofolate cyclohydrolase: FolD.
  (2R)-3-Sulfolactate <=> 3-Sulfopyruvate. (2R)-3-Sulfolactate + NAD+ <=> 3-Sulfopyruvate + NADH + H+ (R07136, EC 1.1.1.37). Catalysed by malate dehydrogenase: mdh.
  L-Aspartate <=> 4-Phospho-L-aspartate. ATP + L-Aspartate <=> ADP + 4-Phospho-L-aspartate (R00480, EC 2.7.2.4). Catalysed by bifunctional diaminopimelate decarboxylase / aspartate kinase: lysAC (lpp1774).
  4-Phospho-L-aspartate <=> L-Aspartate 4-semialdehyde. L-Aspartate 4-semialdehyde + Orthophosphate + NADP+ <=> 4-Phospho-L-aspartate + NADPH + H+ (R02291, EC 1.2.1.11). Catalysed by aspartate-semialdehyde dehydrogenase: asd (lpp2250).
  3-Oxopropanoate <=> Acetyl-CoA. 3-Oxopropanoate + CoA + NAD+ <=> Acetyl-CoA + CO2 + NADH + H+ (R00705, EC 1.2.1.18, 1.2.1.27). Catalysed by malonate-semialdehyde dehydrogenase (acetylating) / methylmalonate-semialdehyde dehydrogenase: lpp0143.
  3-Oxopropanoate <=> Acetyl-CoA. 3-Oxopropanoate + CoA + NADP+ <=> Acetyl-CoA + CO2 + NADPH + H+ (R00706, EC 1.2.1.18). Catalysed by malonate-semialdehyde dehydrogenase (acetylating) / methylmalonate-semialdehyde dehydrogenase: lpp0143.
  D-Fructose 6-phosphate <=> D-Fructose 1,6-bisphosphate. ATP + D-Fructose 6-phosphate <=> ADP + D-Fructose 1,6-bisphosphate (R00756, EC 2.7.1.11). Catalysed by ATP-dependent phosphofructokinase / diphosphate-dependent phosphofructokinase: pfp (lpp1888).
  (S)-Malate <=> Pyruvate + CO2. (S)-Malate + NADP+ <=> Pyruvate + CO2 + NADPH + H+ (R00216, EC 1.1.1.40). Catalysed by malate dehydrogenase (oxaloacetate-decarboxylating)(NADP+): lpp0705.
  Nitric oxide <=> Nitrous oxide. 2 Nitric oxide + 2 Ferrocytochrome c + 2 H+ <=> Nitrous oxide + 2 Ferricytochrome c + H2O (R00294, EC 1.7.2.5). Catalysed by nitric oxide reductase subunit B: lpp2189.
  Fumarate + Acetoacetate <=> 4-Fumarylacetoacetate. Acetoacetate + Fumarate <=> 4-Fumarylacetoacetate + H2O (R01364, EC 3.7.1.2). Catalysed by fumarylacetoacetate (FAA) hydrolase: lpp2233.
  Pyruvate <=> Phosphoenolpyruvate. ATP + Pyruvate <=> ADP + Phosphoenolpyruvate (R00200, EC 2.7.1.40). Catalysed by pyruvate kinase: lpp0151.
  Pyruvate <=> Acetyl-CoA. Pyruvate + CoA + NAD+ <=> Acetyl-CoA + CO2 + NADH + H+ (R00209, EC 1.2.1.104). Catalysed by pyruvate dehydrogenase E1 component: aceE (lpp1461); dihydrolipoyl dehydrogenase: lpd (lpp1459); pyruvate dehydrogenase E2 component (dihydrolipoyllysine-residue acetyltransferase): aceF (lpp1460).
  Succinate semialdehyde <=> Succinate. Succinate semialdehyde + NAD+ + H2O <=> Succinate + NADH + H+ (R00713, EC 1.2.1.16). Catalysed by succinate-semialdehyde dehydrogenase / glutarate-semialdehyde dehydrogenase: lpp1541.
  Succinate semialdehyde <=> Succinate. Succinate semialdehyde + NADP+ + H2O <=> Succinate + NADPH + H+ (R00714, EC 1.2.1.16, 1.2.1.79). Catalysed by succinate-semialdehyde dehydrogenase / glutarate-semialdehyde dehydrogenase: lpp1541.
  (S)-3-Hydroxybutanoyl-CoA <=> Acetoacetyl-CoA. (S)-3-Hydroxybutanoyl-CoA + NADP+ <=> Acetoacetyl-CoA + NADPH + H+ (R01976, EC 1.1.1.157). Catalysed by 3-hydroxybutyryl-CoA dehydrogenase: lpp1923.
